Cardiolipin Biosynthesis CL(20:4(5Z,8Z,11Z,14Z)/20:2(11Z,14Z)/18:1(9Z)/20:5(5Z,8Z,11Z,14Z,17Z)) (SMP0330018)

Organism: Mus musculus
Category: Metabolite Pathway / Metabolic

Summary:
Cardiolipin (CL) is an important component of the inner mitochondrial membrane where it constitutes about 20% of the total lipid composition. It is essential for the optimal function of numerous enzymes that are involved in mitochondrial energy metabolism (Wikipedia). Cardiolipin biosynthesis occurs mainly in the mitochondria, but there also exists an alternative synthesis route for CDP-diacylglycerol that takes place in the endoplasmic reticulum. This second route may supplement this pathway. All membrane-localized enzymes are coloured dark green in the image. First, dihydroxyacetone phosphate (or glycerone phosphate) from glycolysis is used by the cytosolic enzyme glycerol-3-phosphate dehydrogenase [NAD(+)] to synthesize sn-glycerol 3-phosphate. Second, the mitochondrial outer membrane enzyme glycerol-3-phosphate acyltransferase esterifies an acyl-group to the sn-1 position of sn-glycerol 3-phosphate to form 1-acyl-sn-glycerol 3-phosphate (lysophosphatidic acid or LPA). Third, the enzyme 1-acyl-sn-glycerol-3-phosphate acyltransferase converts LPA into phosphatidic acid (PA or 1,2-diacyl-sn-glycerol 3-phosphate) by esterifying an acyl-group to the sn-2 position of the glycerol backbone. PA is then transferred to the inner mitochondrial membrane to continue cardiolipin synthesis. Fourth, magnesium-dependent phosphatidate cytidylyltransferase catalyzes the conversion of PA into CDP-diacylglycerol. Fifth, CDP-diacylglycerol--glycerol-3-phosphate 3-phosphatidyltransferase synthesizes phosphatidylglycerophosphate (PGP). Sixth, phosphatidylglycerophosphatase and protein-tyrosine phosphatase dephosphorylates PGP to form phosphatidylglycerol (PG). Last, cardiolipin synthase catalyzes the synthesis of cardiolipin by transferring a phosphatidyl group from a second CDP-diacylglycerol to PG. It requires a divalent metal cation cofactor.

References:
PMID 3027100, PMID 3755721, PMID 3015943, PMID 1721057, PMID 16682971, PMID 16141072